Pathway: Metabolic pathways - Hydrocarboniclastica marina (part 8 of 8)
KEGG pathway hmi01100
Organism: Hydrocarboniclastica marina (Prokaryotes > Bacteria > other Gammaproteobacteria > Hydrocarboniclastica)
Genes are placed on KEGG's reference pathway by orthology. The organism may not use every step.

## Further reactions
* CDP-diacylglycerol + Phosphatidylglycerol <=> Cardiolipin. Phosphatidylglycerol + CDP-diacylglycerol <=> Cardiolipin + CMP (R02030, EC 2.7.8.41). Catalysed by cardiolipin synthase (CMP-forming): soil367_10625.
* Cardiolipin <=> Phosphatidylglycerol. 2 Phosphatidylglycerol <=> Cardiolipin + Glycerol (R07390, EC 2.7.8.-). Catalysed by cardiolipin synthase A/B: soil367_04275, soil367_12815, soil367_14175.
* D-Glucose 6-phosphate <=> D-Glucose. ATP + D-Glucose <=> ADP + D-Glucose 6-phosphate (R00299, EC 2.7.1.2). Catalysed by glucokinase: glk.
* D-Glucose 6-phosphate <=> D-Fructose 6-phosphate (R00771, EC 5.3.1.9). Catalysed by glucose-6-phosphate isomerase: soil367_02535.
* Glutathione <=> Cys-Gly. Glutathione + H2O <=> Cys-Gly + L-Glutamate (R00494, EC 3.4.19.13). Catalysed by gamma-glutamyltranspeptidase / glutathione hydrolase: ggt (soil367_01575).
* Cys-Gly <=> Glycine + L-Cysteine. Cys-Gly + H2O <=> L-Cysteine + Glycine (R00899, EC 3.4.11.1, 3.4.11.2). Catalysed by leucyl aminopeptidase: soil367_10560; aminopeptidase N: soil367_05455.
* Glutathione <=> (5-L-Glutamyl)-L-amino acid. Glutathione + L-Amino acid <=> Cys-Gly + (5-L-Glutamyl)-L-amino acid (R01262, EC 2.3.2.2). Catalysed by gamma-glutamyltranspeptidase / glutathione hydrolase: ggt.
* Glutathione <=> R-S-Glutathione. RX + Glutathione <=> Halide + R-S-Glutathione (R03522, EC 2.5.1.18). Catalysed by glutathione S-transferase: soil367_13860, soil367_15810.
* R-S-Glutathione <=> R-S-Cysteinylglycine. R-S-Glutathione + H2O <=> R-S-Cysteinylglycine + L-Glutamate (R03916, EC 2.3.2.2). Catalysed by gamma-glutamyltranspeptidase / glutathione hydrolase: ggt.
* R-S-Cysteinylglycine <=> S-Substituted L-cysteine. R-S-Cysteinylglycine + H2O <=> S-Substituted L-cysteine + Glycine (R04951, EC 3.4.11.1, 3.4.11.2). Catalysed by leucyl aminopeptidase: soil367_10560; aminopeptidase N: soil367_05455.
* Glutathione disulfide <=> Glutathione. 2 Glutathione + NADP+ <=> Glutathione disulfide + NADPH + H+ (R00115, EC 1.8.1.7). Catalysed by glutathione reductase (NADPH): soil367_09090, soil367_11375.
* Glutathione disulfide <=> Glutathione. Hydrogen peroxide + 2 Glutathione <=> Glutathione disulfide + 2 H2O (R00274, EC 1.11.1.9). Catalysed by glutathione peroxidase: soil367_06825.
* Glutathione disulfide <=> Glutathione. 2 Glutathione + ROOH <=> Glutathione disulfide + H2O + ROH (R12578, EC 1.11.1.27). Catalysed by glutathione-dependent peroxiredoxin: soil367_05265.
* Nitroalkane <=> Nitrite. Ethylnitronate + Oxygen + Reduced FMN <=> Acetaldehyde + Nitrite + FMN + H2O (R00025, EC 1.13.12.16). Catalysed by nitronate monooxygenase: soil367_09470.
* Peptide <=> L-Proline. Peptide + H2O <=> L-Proline + Peptide (R00135, EC 3.4.11.5). Catalysed by proline iminopeptidase: pip (soil367_03090).
* (R)-Malate <=> Pyruvate. (R)-Malate + NAD+ <=> Pyruvate + CO2 + NADH + H+ (R00215, EC 1.1.1.83). Catalysed by tartrate dehydrogenase/decarboxylase / D-malate dehydrogenase: soil367_04945.
* 4-Hydroxy-2-oxoglutarate <=> Glyoxylate. 4-Hydroxy-2-oxoglutarate <=> Pyruvate + Glyoxylate (R00470, EC 4.1.3.42). Catalysed by 2-dehydro-3-deoxyphosphogluconate aldolase / (4S)-4-hydroxy-2-oxoglutarate aldolase: soil367_05600.
* L-Asparagine <=> L-Aspartate. L-Asparagine + H2O <=> L-Aspartate + Ammonia (R00485, EC 3.5.1.1). Catalysed by L-asparaginase: soil367_12665.
* Formamide <=> Ammonia. Formamide + H2O <=> Formate + Ammonia (R00524, EC 3.5.1.49). Catalysed by formamidase: soil367_09485.
* L-Asparagine <=> L-Aspartate. ATP + L-Aspartate + L-Glutamine + H2O <=> AMP + Diphosphate + L-Asparagine + L-Glutamate (R00578, EC 6.3.5.4). Catalysed by asparagine synthase (glutamine-hydrolysing): asnB (soil367_11250).
* IDP <=> IMP. IDP + H2O <=> IMP + Orthophosphate (R00961, EC 3.6.1.6). Catalysed by soluble calcium-activated nucleotidase 1: soil367_13810.
* ITP <=> IMP. ITP + H2O <=> IMP + Diphosphate (R00720, EC 3.6.1.66). Catalysed by XTP/dITP diphosphohydrolase: rdgB; nucleoside triphosphate diphosphatase: soil367_04795.
* ITP <=> IDP. ATP + IDP <=> ADP + ITP (R00722, EC 2.7.4.6). Catalysed by nucleoside-diphosphate kinase: soil367_08045.
* Ethanol <=> Acetaldehyde. Ethanol + NAD+ <=> Acetaldehyde + NADH + H+ (R00754, EC 1.1.1.1). Catalysed by S-(hydroxymethyl)glutathione dehydrogenase / alcohol dehydrogenase: soil367_17810.
* ADP-ribose <=> D-Ribose 5-phosphate. ADP-ribose + H2O <=> AMP + D-Ribose 5-phosphate (R01054, EC 3.6.1.13, 3.6.1.-). Catalysed by ADP-ribose diphosphatase: soil367_03240.
* O-Acetyl-L-homoserine <=> L-Homocysteine. O-Acetyl-L-homoserine + Hydrogen sulfide <=> L-Homocysteine + Acetate (R01287, EC 2.5.1.49). Catalysed by O-acetylhomoserine (thiol)-lyase: soil367_15525.
* Acyl-[acyl-carrier protein] <=> trans-2,3-Dehydroacyl-[acyl-carrier protein]. Acyl-[acyl-carrier protein] + NADP+ <=> trans-2,3-Dehydroacyl-[acyl-carrier protein] + NADPH + H+ (R01404, EC 1.3.1.10). Catalysed by enoyl-[acyl-carrier protein] reductase I: soil367_09760.
* 5-Methylcytosine <=> Thymine. 5-Methylcytosine + H2O <=> Thymine + Ammonia (R01411, EC 3.5.4.1). Catalysed by cytosine/creatinine deaminase: soil367_08665.
* Cob(I)alamin <=> Cobamide coenzyme. ATP + Cob(I)alamin <=> Triphosphate + Cobamide coenzyme (R01492, EC 2.5.1.17). Catalysed by cob(I)alamin adenosyltransferase: soil367_10580; cob(I)alamin adenosyltransferase: cobO.
* Deoxycytidine <=> dCMP. dCMP + H2O <=> Deoxycytidine + Orthophosphate (R01664, EC 3.1.3.5, 3.1.3.89). Catalysed by 5'/3'-nucleotidase: soil367_02360, soil367_10740; 5'-deoxynucleotidase: soil367_00460; 5'-nucleotidase / UDP-sugar diphosphatase: soil367_13865.
* Pyridoxal <=> Pyridoxamine. Pyridoxamine + H2O + Oxygen <=> Pyridoxal + Ammonia + Hydrogen peroxide (R01710, EC 1.4.3.5). Catalysed by pyridoxamine 5'-phosphate oxidase: pdxH.
* Pyridoxal <=> Pyridoxine. Pyridoxine + Oxygen <=> Pyridoxal + Hydrogen peroxide (R01711, EC 1.4.3.5). Catalysed by pyridoxamine 5'-phosphate oxidase: pdxH.
* (R)-S-Lactoylglutathione <=> (R)-Lactate. (R)-S-Lactoylglutathione + H2O <=> Glutathione + (R)-Lactate (R01736, EC 3.1.2.6). Catalysed by hydroxyacylglutathione hydrolase: gloB (soil367_09730).
* O-Acetyl-L-homoserine <=> L-Homoserine. Acetyl-CoA + L-Homoserine <=> CoA + O-Acetyl-L-homoserine (R01776, EC 2.3.1.31). Catalysed by homoserine O-acetyltransferase/O-succinyltransferase: soil367_01815.
* O-Acetyl-L-homoserine <=> L-Homocysteine. O-Acetyl-L-homoserine + Thiosulfate + Thioredoxin + H+ <=> L-Homocysteine + Sulfite + Thioredoxin disulfide + Acetate (R02026). Catalysed by cystathionine gamma-synthase: soil367_05170; O-acetylhomoserine (thiol)-lyase: soil367_15525.
* Imidazole-4-acetaldehyde <=> Imidazole-4-acetate. Imidazole-4-acetaldehyde + NAD+ + H2O <=> Imidazole-4-acetate + NADH + H+ (R04065, EC 1.2.1.3). Catalysed by aldehyde dehydrogenase (NAD+): soil367_02465.
* N-Methylhistamine <=> Methylimidazole acetaldehyde. N-Methylhistamine + H2O + Oxygen <=> Methylimidazole acetaldehyde + Ammonia + Hydrogen peroxide (R04674, EC 1.4.3.4). Catalysed by monoamine oxidase: soil367_02225.
* Arachidonate <=> Phosphatidylcholine. Phosphatidylcholine + H2O <=> 1-Acyl-sn-glycero-3-phosphocholine + Arachidonate (R01317, EC 3.1.1.4). Catalysed by phospholipase A1/A2: soil367_16525; TAG lipase / steryl ester hydrolase / phospholipase A2 / LPA acyltransferase: soil367_10020, soil367_17575.
* Nicotinamide-beta-riboside <=> Nicotinamide D-ribonucleotide. Nicotinamide D-ribonucleotide + H2O <=> Nicotinamide-beta-riboside + Orthophosphate (R02323, EC 3.1.3.5). Catalysed by 5'/3'-nucleotidase: soil367_02360, soil367_10740; 5'-nucleotidase / UDP-sugar diphosphatase: soil367_13865.
* Nicotinamide D-ribonucleotide <=> NAD+. NAD+ + H2O <=> AMP + Nicotinamide D-ribonucleotide (R00103, EC 3.6.1.22, 3.6.1.9). Catalysed by NAD+ diphosphatase: soil367_04855; nucleoside triphosphate diphosphatase: soil367_04795.
* Nicotinamide D-ribonucleotide <=> NAD+. ATP + Nicotinamide D-ribonucleotide <=> Diphosphate + NAD+ (R00137, EC 2.7.7.18). Catalysed by nicotinate-nucleotide adenylyltransferase: soil367_04070.
* Nicotinamide D-ribonucleotide <=> Nicotinate D-ribonucleotide. Nicotinamide D-ribonucleotide + H2O <=> Nicotinate D-ribonucleotide + Ammonia (R02322, EC 3.5.1.42). Catalysed by nicotinamide-nucleotide amidase: soil367_05270, soil367_05540.
* Deoxyuridine <=> dUMP. dUMP + H2O <=> Deoxyuridine + Orthophosphate (R02102, EC 3.1.3.5, 3.1.3.89). Catalysed by 5'/3'-nucleotidase: soil367_02360, soil367_10740; 5'-deoxynucleotidase: soil367_00460; 5'-nucleotidase / UDP-sugar diphosphatase: soil367_13865.
* (R)-S-Lactoylglutathione <=> Methylglyoxal. (R)-S-Lactoylglutathione <=> Glutathione + Methylglyoxal (R02530, EC 4.4.1.5). Catalysed by lactoylglutathione lyase: soil367_17845.
* beta-D-Fructose 6-phosphate <=> alpha-D-Glucose 6-phosphate. alpha-D-Glucose 6-phosphate <=> beta-D-Fructose 6-phosphate (R02740, EC 5.3.1.9). Catalysed by glucose-6-phosphate isomerase: soil367_02535.
* 3-Oxoacyl-[acyl-carrier protein] <=> (3R)-3-Hydroxyacyl-[acyl-carrier protein]. (3R)-3-Hydroxyacyl-[acyl-carrier protein] + NADP+ <=> 3-Oxoacyl-[acyl-carrier protein] + NADPH + H+ (R02767, EC 1.1.1.100). Catalysed by 3-oxoacyl-[acyl-carrier protein] reductase: soil367_06060, soil367_06540, soil367_10925, soil367_11005.
* (3R)-3-Hydroxyacyl-[acyl-carrier protein] <=> trans-2,3-Dehydroacyl-[acyl-carrier protein]. (3R)-3-Hydroxyacyl-[acyl-carrier protein] <=> trans-2,3-Dehydroacyl-[acyl-carrier protein] + H2O (R10208, EC 4.2.1.59). Catalysed by 3-hydroxyacyl-[acyl-carrier protein] dehydratase / trans-2-decenoyl-[acyl-carrier protein] isomerase: soil367_17505; 3-hydroxyacyl-[acyl-carrier-protein] dehydratase: fabZ.
* UDP-N-acetylmuramoyl-L-alanine <=> UDP-N-acetylmuramoyl-L-alanyl-D-glutamate. ATP + UDP-N-acetylmuramoyl-L-alanine + D-Glutamate <=> ADP + Orthophosphate + UDP-N-acetylmuramoyl-L-alanyl-D-glutamate (R02783, EC 6.3.2.9). Catalysed by UDP-N-acetylmuramoylalanine--D-glutamate ligase: soil367_03885.
* UDP-N-acetylmuramoyl-L-alanyl-gamma-D-glutamyl-L-lysine <=> UDPMurNAc(oyl-L-Ala-D-gamma-Glu-L-Lys-D-Ala-D-Ala). ATP + UDP-N-acetylmuramoyl-L-alanyl-gamma-D-glutamyl-L-lysine + D-Alanyl-D-alanine <=> ADP + Orthophosphate + UDPMurNAc(oyl-L-Ala-D-gamma-Glu-L-Lys-D-Ala-D-Ala) (R04573, EC 6.3.2.10). Catalysed by UDP-N-acetylmuramoyl-tripeptide--D-alanyl-D-alanine ligase: soil367_03875, soil367_10280.
* UDPMurNAc(oyl-L-Ala-D-gamma-Glu-L-Lys-D-Ala-D-Ala) <=> MurAc(oyl-L-Ala-D-gamma-Glu-L-Lys-D-Ala-D-Ala)-diphospho-undecaprenol. UDPMurNAc(oyl-L-Ala-D-gamma-Glu-L-Lys-D-Ala-D-Ala) + di-trans,poly-cis-Undecaprenyl phosphate <=> UMP + MurAc(oyl-L-Ala-D-gamma-Glu-L-Lys-D-Ala-D-Ala)-diphospho-undecaprenol (R05629, EC 2.7.8.13). Catalysed by phospho-N-acetylmuramoyl-pentapeptide-transferase: soil367_03880.
* MurAc(oyl-L-Ala-D-gamma-Glu-L-Lys-D-Ala-D-Ala)-diphospho-undecaprenol <=> Undecaprenyl-diphospho-N-acetylmuramoyl-(N-acetylglucosamine)-L-alanyl-gamma-D-glutamyl-L-lysyl-D-alanyl-D-alanine. MurAc(oyl-L-Ala-D-gamma-Glu-L-Lys-D-Ala-D-Ala)-diphospho-undecaprenol + UDP-N-acetyl-alpha-D-glucosamine <=> Undecaprenyl-diphospho-N-acetylmuramoyl-(N-acetylglucosamine)-L-alanyl-gamma-D-glutamyl-L-lysyl-D-alanyl-D-alanine + UDP (R05662, EC 2.4.1.227). Catalysed by UDP-N-acetylglucosamine--N-acetylmuramyl-(pentapeptide) pyrophosphoryl-undecaprenol N-acetylglucosamine transferase: murG.
* XTP <=> Xanthosine 5'-phosphate. XTP + H2O <=> Xanthosine 5'-phosphate + Diphosphate (R02720, EC 3.6.1.66). Catalysed by XTP/dITP diphosphohydrolase: rdgB.
* 5-Hydroxyindoleacetaldehyde <=> Serotonin. Serotonin + H2O + Oxygen <=> 5-Hydroxyindoleacetaldehyde + Ammonia + Hydrogen peroxide (R02908, EC 1.4.3.4). Catalysed by monoamine oxidase: soil367_02225.
* UDP-N-acetylmuramoyl-L-alanine <=> UDP-N-acetylmuramate. ATP + UDP-N-acetylmuramate + L-Alanine <=> ADP + Orthophosphate + UDP-N-acetylmuramoyl-L-alanine (R03193, EC 6.3.2.8). Catalysed by UDP-N-acetylmuramate--alanine ligase: soil367_03900.
* O-Acetyl-L-homoserine <=> L-Cystathionine. O-Acetyl-L-homoserine + L-Cysteine <=> L-Cystathionine + Acetate (R03217, EC 2.5.1.48). Catalysed by cystathionine gamma-synthase: soil367_05170.
* 4-Trimethylammoniobutanal <=> 4-Trimethylammoniobutanoate. 4-Trimethylammoniobutanal + NAD+ + H2O <=> 4-Trimethylammoniobutanoate + NADH + H+ (R03283, EC 1.2.1.3). Catalysed by aldehyde dehydrogenase (NAD+): soil367_02465.
* 3'-AMP <=> Adenosine. 3'-AMP + H2O <=> Adenosine + Orthophosphate (R01562, EC 3.1.3.6). Catalysed by 5'/3'-nucleotidase: soil367_02360, soil367_10740.
* 3'-UMP <=> Uridine. 3'-UMP + H2O <=> Uridine + Orthophosphate (R01877, EC 3.1.3.6). Catalysed by 5'/3'-nucleotidase: soil367_02360, soil367_10740.
* Cyanate <=> Carbamate. Cyanate + H+ + HCO3- <=> CO2 + Carbamate (R03546, EC 4.2.1.104). Catalysed by cyanate lyase: cynS (soil367_05690).
* Carbamate <=> Carbamoyl phosphate. ATP + Carbamate <=> ADP + Carbamoyl phosphate (R01395, EC 2.7.2.2, 6.3.5.5). Catalysed by carbamate kinase: arcC; carbamoyl-phosphate synthase large subunit: soil367_13695; carbamoyl-phosphate synthase small subunit: soil367_13700.
* L-Selenocysteine <=> L-Alanine + Hydrogen selenide. L-Selenocysteine + Reduced acceptor <=> Hydrogen selenide + L-Alanine + Acceptor (R03599, EC 4.4.1.16). Catalysed by cysteine desulfurase / selenocysteine lyase: soil367_13605.
* Hydrogen selenide <=> Selenophosphoric acid. ATP + Hydrogen selenide + H2O <=> AMP + Selenophosphoric acid + Orthophosphate (R03595, EC 2.7.9.3). Catalysed by selenide, water dikinase: selD (soil367_14190).
* Linoleate <=> Phosphatidylcholine. Phosphatidylcholine + H2O <=> 1-Acyl-sn-glycero-3-phosphocholine + Linoleate (R07064, EC 3.1.1.4). Catalysed by phospholipase A1/A2: soil367_16525; TAG lipase / steryl ester hydrolase / phospholipase A2 / LPA acyltransferase: soil367_10020, soil367_17575.
* Glutaminyl-tRNA <=> L-Glutamine. ATP + L-Glutamine + tRNA(Gln) <=> AMP + Diphosphate + Glutaminyl-tRNA (R03652, EC 6.1.1.18). Catalysed by glutaminyl-tRNA synthetase: soil367_06605.
* Aminoacetone <=> Methylglyoxal. Aminoacetone + H2O + Oxygen <=> Methylglyoxal + Ammonia + Hydrogen peroxide (R02529, EC 1.4.3.4). Catalysed by monoamine oxidase: soil367_02225.
* Phylloquinone <=> Phylloquinol. Phylloquinone + NADH + H+ <=> Phylloquinol + NAD+ (R03816, EC 1.6.5.2). Catalysed by NAD(P)H dehydrogenase (quinone): soil367_08720, soil367_10805, soil367_16710.
* Glutaminyl-tRNA <=> L-Glutamyl-tRNA(Gln). Glutaminyl-tRNA + L-Glutamate + Orthophosphate + ADP <=> L-Glutamyl-tRNA(Gln) + L-Glutamine + ATP + H2O (R03905, EC 6.3.5.7). Catalysed by aspartyl-tRNA(Asn)/glutamyl-tRNA(Gln) amidotransferase subunit A: soil367_11945, soil367_13770; aspartyl-tRNA(Asn)/glutamyl-tRNA(Gln) amidotransferase subunit B: soil367_11950; aspartyl-tRNA(Asn)/glutamyl-tRNA(Gln) amidotransferase subunit C: soil367_11940.
* 3'-CMP <=> Cytidine. 3'-CMP + H2O <=> Cytidine + Orthophosphate (R02370, EC 3.1.3.6). Catalysed by 5'/3'-nucleotidase: soil367_02360, soil367_10740.
* 3-Hydroxyisovaleryl-CoA <=> 3-Methylcrotonyl-CoA. 3-Hydroxyisovaleryl-CoA <=> 3-Methylcrotonyl-CoA + H2O (R04137, EC 4.2.1.17). Catalysed by enoyl-CoA hydratase: soil367_15270; 3-hydroxyacyl-CoA dehydrogenase / enoyl-CoA hydratase / 3-hydroxybutyryl-CoA epimerase: soil367_06185; 3-hydroxyacyl-CoA dehydrogenase / enoyl-CoA hydratase / 3-hydroxybutyryl-CoA epimerase / enoyl-CoA isomerase: soil367_08145.
* (2S,3S)-3-Hydroxy-2-methylbutanoyl-CoA <=> 2-Methylacetoacetyl-CoA. (2S,3S)-3-Hydroxy-2-methylbutanoyl-CoA + NAD+ <=> 2-Methylacetoacetyl-CoA + NADH + H+ (R04203, EC 1.1.1.35). Catalysed by 3-hydroxyacyl-CoA dehydrogenase / enoyl-CoA hydratase / 3-hydroxybutyryl-CoA epimerase: soil367_06185; 3-hydroxyacyl-CoA dehydrogenase / enoyl-CoA hydratase / 3-hydroxybutyryl-CoA epimerase / enoyl-CoA isomerase: soil367_08145.
* (2S,3S)-3-Hydroxy-2-methylbutanoyl-CoA <=> 2-Methylbut-2-enoyl-CoA. (2S,3S)-3-Hydroxy-2-methylbutanoyl-CoA <=> 2-Methylbut-2-enoyl-CoA + H2O (R04204, EC 4.2.1.17). Catalysed by enoyl-CoA hydratase: soil367_15270; 3-hydroxyacyl-CoA dehydrogenase / enoyl-CoA hydratase / 3-hydroxybutyryl-CoA epimerase: soil367_06185; 3-hydroxyacyl-CoA dehydrogenase / enoyl-CoA hydratase / 3-hydroxybutyryl-CoA epimerase / enoyl-CoA isomerase: soil367_08145.
* 2-Methylbut-2-enoyl-CoA <=> (S)-2-Methylbutanoyl-CoA. (S)-2-Methylbutanoyl-CoA + Acceptor <=> 2-Methylbut-2-enoyl-CoA + Reduced acceptor (R03172, EC 1.3.8.7). Catalysed by acyl-CoA dehydrogenase: soil367_02345, soil367_04960, soil367_15535, soil367_17020, soil367_17790.
* 5-Hydroxyindoleacetaldehyde <=> 5-Hydroxyindoleacetate. 5-Hydroxyindoleacetaldehyde + NAD+ + H2O <=> 5-Hydroxyindoleacetate + H+ + NADH (R04903, EC 1.2.1.3). Catalysed by aldehyde dehydrogenase (NAD+): soil367_02465.
* 5-Hydroxykynurenamine <=> 4,6-Dihydroxyquinoline. 5-Hydroxykynurenamine + H2O + Oxygen <=> 4,6-Dihydroxyquinoline + Ammonia + Hydrogen peroxide + H2O (R04908, EC 1.4.3.4). Catalysed by monoamine oxidase: soil367_02225.
* L-Selenocysteine <=> L-Selenocystathionine. O-Phosphorylhomoserine + L-Selenocysteine <=> L-Selenocystathionine + Orthophosphate (R04944, EC 2.5.1.48). Catalysed by cystathionine gamma-synthase: soil367_05170.
* Selenohomocysteine <=> L-Selenomethionine. Selenohomocysteine + 5-Methyltetrahydropteroyltri-L-glutamate <=> L-Selenomethionine + Tetrahydropteroyltri-L-glutamate (R09365, EC 2.1.1.13, 2.1.1.14). Catalysed by 5-methyltetrahydrofolate--homocysteine methyltransferase: soil367_09665; 5-methyltetrahydropteroyltriglutamate--homocysteine methyltransferase: soil367_10495.
* L-Selenomethionine <=> Selenomethionyl-tRNA(Met). ATP + L-Selenomethionine + tRNA(Met) <=> AMP + Diphosphate + Selenomethionyl-tRNA(Met) (R04773, EC 6.1.1.10). Catalysed by methionyl-tRNA synthetase: soil367_10675.
* L-Selenocysteine <=> L-Selenocystathionine. O-Succinyl-L-homoserine + L-Selenocysteine <=> L-Selenocystathionine + Succinate (R04946, EC 2.5.1.48). Catalysed by cystathionine gamma-synthase: soil367_05170.
* Guanosine 3'-phosphate <=> Guanosine. Guanosine 3'-phosphate + H2O <=> Guanosine + Orthophosphate (R02148, EC 3.1.3.6). Catalysed by 5'/3'-nucleotidase: soil367_02360, soil367_10740.
* trans-3-Chloroacrylic acid <=> trans-3-Chloroallyl aldehyde. trans-3-Chloroallyl aldehyde + H2O <=> trans-3-Chloroacrylic acid + 2 H+ (R05237, EC 1.2.1.3). Catalysed by aldehyde dehydrogenase (NAD+): soil367_02465.
* trans-3-Chloroallyl aldehyde <=> trans-3-Chloro-2-propene-1-ol. trans-3-Chloro-2-propene-1-ol + NAD+ <=> trans-3-Chloroallyl aldehyde + NADH + H+ (R05233, EC 1.1.1.1). Catalysed by S-(hydroxymethyl)glutathione dehydrogenase / alcohol dehydrogenase: soil367_17810.
* trans-3-Chloro-2-propene-1-ol <=> trans-1,3-Dichloropropene. trans-1,3-Dichloropropene + H2O <=> trans-3-Chloro-2-propene-1-ol + Hydrochloric acid (R05367, EC 3.8.1.5). Catalysed by haloalkane dehalogenase: soil367_05850.
* cis-3-Chloroacrylic acid <=> cis-3-Chloroallyl aldehyde. cis-3-Chloroallyl aldehyde + H2O <=> cis-3-Chloroacrylic acid + 2 H+ (R05238, EC 1.2.1.3). Catalysed by aldehyde dehydrogenase (NAD+): soil367_02465.
* cis-3-Chloroallyl aldehyde <=> cis-3-Chloro-2-propene-1-ol. cis-3-Chloro-2-propene-1-ol + NAD+ <=> cis-3-Chloroallyl aldehyde + NADH + H+ (R05234, EC 1.1.1.1). Catalysed by S-(hydroxymethyl)glutathione dehydrogenase / alcohol dehydrogenase: soil367_17810.
* cis-3-Chloro-2-propene-1-ol <=> cis-1,3-Dichloropropene. cis-1,3-Dichloropropene + H2O <=> cis-3-Chloro-2-propene-1-ol + Hydrochloric acid (R05368, EC 3.8.1.5). Catalysed by haloalkane dehalogenase: soil367_05850.
* Chloroacetic acid <=> Chloroacetaldehyde. Chloroacetaldehyde + NAD+ + H2O <=> Chloroacetic acid + NADH + H+ (R05286, EC 1.2.1.3). Catalysed by aldehyde dehydrogenase (NAD+): soil367_02465.
* 2-Chloroethanol <=> 1,2-Dichloroethane. 1,2-Dichloroethane + H2O <=> 2-Chloroethanol + Hydrochloric acid (R05284, EC 3.8.1.5). Catalysed by haloalkane dehalogenase: soil367_05850.
* Chloroacetic acid <=> Glycolate. Chloroacetic acid + H2O <=> Glycolate + Hydrochloric acid (R05287, EC 3.8.1.2, 3.8.1.3). Catalysed by 2-haloacid dehalogenase: soil367_17255; haloacetate dehalogenase: soil367_14890.
* Cyanuric acid <=> 1-Carboxybiuret. Cyanuric acid + H2O <=> 1-Carboxybiuret (R12332, EC 3.5.2.15). Catalysed by cyanuric acid amidohydrolase: soil367_16665.
* Biuret <=> Urea-1-carboxylate. Biuret + H2O <=> Urea-1-carboxylate + Ammonia (R05563, EC 3.5.1.84). Catalysed by biuret amidohydrolase: soil367_16640, soil367_16795, soil367_16800.
* (R,R)-Tartaric acid <=> 2-Hydroxy-3-oxosuccinate. (R,R)-Tartaric acid + NAD+ <=> 2-Hydroxy-3-oxosuccinate + NADH + H+ (R06180, EC 1.1.1.93). Catalysed by tartrate dehydrogenase/decarboxylase / D-malate dehydrogenase: soil367_04945.
* 1-(1-Alkenyl)-sn-glycero-3-phosphoethanolamine <=> O-1-Alk-1-enyl-2-acyl-sn-glycero-3-phosphoethanolamine. O-1-Alk-1-enyl-2-acyl-sn-glycero-3-phosphoethanolamine + H2O <=> 1-(1-Alkenyl)-sn-glycero-3-phosphoethanolamine + Carboxylate (R07379, EC 3.1.1.4). Catalysed by phospholipase A1/A2: soil367_16525; TAG lipase / steryl ester hydrolase / phospholipase A2 / LPA acyltransferase: soil367_10020, soil367_17575.
* L-Allothreonine <=> L-2-Amino-3-oxobutanoic acid. L-Allothreonine + NADP+ <=> L-2-Amino-3-oxobutanoic acid + NADPH + H+ (R10851, EC 1.1.1.381). Catalysed by 3-hydroxy acid dehydrogenase / malonic semialdehyde reductase: soil367_14740.
* (S)-2-Aminobutanoate <=> 2-Oxobutanoate. (S)-2-Aminobutanoate + 2-Oxoglutarate <=> 2-Oxobutanoate + L-Glutamate (R10991, EC 2.6.1.42). Catalysed by branched-chain amino acid aminotransferase: soil367_03120.
* (S)-2-Aminobutanoate <=> gamma-L-Glutamyl-L-2-aminobutyrate. ATP + L-Glutamate + (S)-2-Aminobutanoate <=> ADP + Orthophosphate + gamma-L-Glutamyl-L-2-aminobutyrate (R10993, EC 6.3.2.2). Catalysed by glutamate---cysteine ligase: soil367_16425.
* gamma-L-Glutamyl-L-2-aminobutyrate <=> Ophthalmate. ATP + gamma-L-Glutamyl-L-2-aminobutyrate + Glycine <=> ADP + Orthophosphate + Ophthalmate (R10994, EC 6.3.2.3). Catalysed by glutathione synthase: soil367_01270.
* Acyl-[acyl-carrier protein] <=> Acyl phosphate. Acyl-[acyl-carrier protein] + Orthophosphate <=> Acyl phosphate + Acyl-carrier protein (R12240, EC 2.3.1.274). Catalysed by phosphate acyltransferase: soil367_06530.
* Acyl-[acyl-carrier protein] + Malonyl-[acyl-carrier protein] <=> 3-Oxoacyl-[acyl-carrier protein] + CO2 + Acyl-carrier protein (R02768, EC 2.3.1.179, 2.3.1.41). Catalysed by 3-oxoacyl-[acyl-carrier-protein] synthase I: soil367_04220, soil367_17500; 3-oxoacyl-[acyl-carrier-protein] synthase II: fabF.
* 1,3,4,6-Tetrachloro-1,4-cyclohexadiene + H2O <=> 2,4,5-Trichloro-2,5-cyclohexadiene-1-ol + Hydrochloric acid (R05369, EC 3.8.1.5). Catalysed by haloalkane dehalogenase: soil367_05850.
* 2,4,5-Trichloro-2,5-cyclohexadiene-1-ol + H2O <=> 2,5-Dichloro-2,5-cyclohexadiene-1,4-diol + Hydrochloric acid (R05370, EC 3.8.1.5). Catalysed by haloalkane dehalogenase: soil367_05850.

## Other genes on the map
* ccoN (soil367_06755): cytochrome-c oxidase, cbb3-type subunit I [K00404; EC 7.1.1.9]
* ccoO (soil367_06750): cytochrome-c oxidase, cbb3-type subunit II [K00405]
* ccoP (soil367_06740): cytochrome-c oxidase, cbb3-type subunit III [K00406]
* soil367_13545: di-heme cytochrome c [K00406]
* soil367_06745: cbb3-type cytochrome c oxidase subunit 3 [K00407]
* petA (soil367_03800): ubiquinol-cytochrome c reductase iron-sulfur subunit [K00411; EC 7.1.1.8]
* soil367_03805: cytochrome bc complex cytochrome b subunit [K00412]
* soil367_03810: cytochrome c1 [K00413]
* soil367_01360: acyl-CoA desaturase [K00507; EC 1.14.19.1]
* soil367_18185: F0F1 ATP synthase subunit alpha [K02111; EC 7.1.2.2, 7.2.2.1]
* atpD (soil367_18175): F0F1 ATP synthase subunit beta [K02112; EC 7.1.2.2, 7.2.2.1]
* soil367_18190: F0F1 ATP synthase subunit delta [K02113]
* soil367_18170: F0F1 ATP synthase subunit epsilon [K02114]
* soil367_18180: F0F1 ATP synthase subunit gamma [K02115]
* ctaD (soil367_00250): cytochrome c oxidase subunit I [K02274; EC 7.1.1.9]
* coxB (soil367_00245): cytochrome c oxidase subunit II [K02275; EC 7.1.1.9]
* coxB (soil367_13550): cytochrome c oxidase subunit II [K02275; EC 7.1.1.9]
* soil367_00255: cytochrome c oxidase subunit 3 [K02276; EC 7.1.1.9]
* soil367_03865: penicillin-binding protein 2 [K03587; EC 3.4.16.4]
* soil367_12385: monofunctional biosynthetic peptidoglycan transglycosylase [K03814; EC 2.4.99.28]
* soil367_00555: NAD(P)/FAD-dependent oxidoreductase [K03885; EC 1.6.5.9]
* mrcB (soil367_02600): penicillin-binding protein 1B [K05365; EC 2.4.99.28, 3.4.16.4]
* soil367_03450: penicillin-binding protein 1A [K05366; EC 2.4.99.28, 3.4.16.4]
* mrdA (soil367_04085): penicillin-binding protein 2 [K05515; EC 3.4.16.4]
* soil367_04105: D-alanyl-D-alanine carboxypeptidase [K07258; EC 3.4.16.4]
* ctaD (soil367_13555): cytochrome c oxidase subunit I [K15408; EC 7.1.1.9]
* soil367_04250: mxaJ protein [K16254]
* soil367_00770: acyl-CoA desaturase [K22769; EC 1.14.19.-]
* soil367_13580: acyl-CoA desaturase [K22769; EC 1.14.19.-]
* soil367_00775: hypothetical protein [K22770]
* soil367_13575: ferredoxin reductase [K22770]
* soil367_15770: IucA/IucC family protein [K24108; EC 6.3.2.-]
* soil367_15775: rhizobactin siderophore biosynthesis protein RhsF [K24109; EC 6.3.2.-]
* soil367_12360: fumarylacetoacetate hydrolase family protein [K29029; EC 5.3.2.2]

## Modules complete in this genome
* Valine/isoleucine biosynthesis, pyruvate => valine / 2-oxobutanoate => isoleucine (M00019)
* Serine biosynthesis, glycerate-3P => serine (M00020)
* Cysteine biosynthesis, serine => cysteine (M00021)
* Shikimate pathway, phosphoenolpyruvate + erythrose-4P => chorismate (M00022)
* Tryptophan biosynthesis, chorismate => tryptophan (M00023)
* GABA (gamma-Aminobutyrate) shunt (M00027)
* C10-C20 isoprenoid biosynthesis, bacteria (M00364)
* Histidine biosynthesis, PRPP => histidine (M00026)
* Ornithine biosynthesis, glutamate => ornithine (M00028)
* De novo purine biosynthesis, PRPP + glutamine => IMP (M00048)
* Adenine ribonucleotide biosynthesis, IMP => ADP,ATP (M00049)
* Guanine ribonucleotide biosynthesis, IMP => GDP,GTP (M00050)
* Pyrimidine ribonucleotide biosynthesis, UMP => UDP/UTP,CDP/CTP (M00052)
* Cytochrome c oxidase, cbb3-type (M00156)
* Ectoine biosynthesis, aspartate => ectoine (M00033)
* Deoxyribonucleotide biosynthesis, ADP/GDP/CDP/UDP => dATP/dGTP/dCTP/dUTP (M00053)
* beta-Oxidation, acyl-CoA synthesis (M00086)
* CMP-KDO biosynthesis, ribulose-5P => CMP-KDO (M00063)
* Succinate dehydrogenase, prokaryotes (M00149)
* Citrate cycle, first carbon oxidation, oxaloacetate => 2-oxoglutarate (M00010)
* Citrate cycle, second carbon oxidation, 2-oxoglutarate => oxaloacetate (M00011)
* Glycolysis, core module involving three-carbon compounds (M00002)
* PRPP biosynthesis, ribose-5P => PRPP (M00005)
* Glycolysis (Embden-Meyerhof pathway), glucose => pyruvate (M00001)
* NAD biosynthesis, aspartate => quinolinate => NAD (M00115)
* Ubiquinone biosynthesis, prokaryotes, chorismate (+ polyprenyl-PP) => ubiquinol (M00117)
* Glutathione biosynthesis, glutamate => glutathione (M00118)
* Pentose phosphate pathway, non-oxidative phase, fructose-6P => ribose-5P (M00007)
* Entner-Doudoroff pathway, glucose-6P => glyceraldehyde-3P + pyruvate (M00008)
* Citrate cycle (TCA cycle, Krebs cycle) (M00009)
* Proline biosynthesis, glutamate => proline (M00015)
* Lysine biosynthesis, succinyl-DAP pathway, aspartate => lysine (M00016)
* Threonine biosynthesis, aspartate => homoserine => threonine (M00018)
* Heme biosynthesis, plants and bacteria, glutamate => heme (M00121)
* Cobalamin biosynthesis, cobyrinate a,c-diamide => cobalamin (M00122)
* Biotin biosynthesis, pimeloyl-ACP/CoA => biotin (M00123)
* Pyridoxal phosphate biosynthesis, erythrose-4P => pyridoxal-P (M00124)
* C5 isoprenoid biosynthesis, non-mevalonate pathway (M00096)
* Lycopene biosynthesis, geranylgeranyl-PP => lycopene (M00097)
* Cytochrome bc1 complex respiratory unit (M00151)
* Cytochrome c oxidase, prokaryotes (M00155)
* UDP-Glc biosynthesis, Glc => UDP-Glc (M00549)
* Isoleucine biosynthesis, threonine => 2-oxobutanoate => isoleucine (M00570)
* Pimeloyl-ACP biosynthesis, BioC-BioH pathway, malonyl-ACP => pimeloyl-ACP (M00572)
* F-type ATPase, prokaryotes and chloroplasts (M00157)
* Phosphate acetyltransferase-acetate kinase pathway, acetyl-CoA => acetate (M00579)
* Leucine biosynthesis, 2-oxoisovalerate => 2-oxoisocaproate (M00432)
* Fatty acid biosynthesis, elongation (M00083)
* Pyruvate oxidation, pyruvate => acetyl-CoA (M00307)
* beta-Oxidation (M00087)
* Phosphatidylethanolamine (PE) biosynthesis, PA => PS => PE (M00093)
* Arginine biosynthesis, ornithine => arginine (M00844)
* Siroheme biosynthesis, glutamyl-tRNA => siroheme (M00846)
* Arginine succinyltransferase pathway, arginine => glutamate (M00879)
* Lipoic acid biosynthesis, plants and bacteria, octanoyl-ACP => dihydrolipoyl-E2/H (M00881)
* Molybdenum cofactor biosynthesis, GTP => molybdenum cofactor (M00880)
* Pyrimidine deoxyribonucleotide biosynthesis, UDP => dTTP (M00938)
* Proline degradation, proline => glutamate (M00970)
* Guanine ribonucleotide degradation, GMP => Urate (M00959)
* UDP-GlcNAc biosynthesis, prokaryotes, Fru-6P => UDP-GlcNAc (M00909)
* Adenine ribonucleotide degradation, AMP => Urate (M00958)
* UDP-MurNAc biosynthesis, Fru-6P => UDP-MurNAc (M00995)
* UDP-GlcA/GalA biosynthesis, UDP-Glc => UDP-GlcA => UDP-GalA (M00999)
* UDP-MurNAc biosynthesis, anhMurNAc => UDP-MurNAc (M00996)
* Zeaxanthin biosynthesis, lycopene => beta-carotene => zeaxanthin (M01045)
* Methylcitrate cycle (M00982)
* GDP-Man biosynthesis, Fru-6P => GDP-Man (M01000)

## Related pathways
* Glycolysis / Gluconeogenesis; Citrate cycle (TCA cycle); Pentose phosphate pathway; Pentose and glucuronate interconversions; Fructose and mannose metabolism; Galactose metabolism; Ascorbate and aldarate metabolism; Fatty acid biosynthesis; Fatty acid degradation; Ubiquinone and other terpenoid-quinone biosynthesis; Oxidative phosphorylation; Arginine biosynthesis; Purine metabolism; Pyrimidine metabolism; Alanine, aspartate and glutamate metabolism; Glycine, serine and threonine metabolism; Monobactam biosynthesis; Cysteine and methionine metabolism; Valine, leucine and isoleucine degradation; Valine, leucine and isoleucine biosynthesis; Lysine biosynthesis; Lysine degradation; Arginine and proline metabolism; Carbapenem biosynthesis; Histidine metabolism; Tyrosine metabolism; Phenylalanine metabolism; Chlorocyclohexane and chlorobenzene degradation; Benzoate degradation; Fluorobenzoate degradation; Tryptophan metabolism; Phenylalanine, tyrosine and tryptophan biosynthesis; Novobiocin biosynthesis; beta-Alanine metabolism; Taurine and hypotaurine metabolism; Selenocompound metabolism; Cyanoamino acid metabolism; D-Amino acid metabolism; Glutathione metabolism; Starch and sucrose metabolism; Amino sugar and nucleotide sugar metabolism; Streptomycin biosynthesis; Polyketide sugar unit biosynthesis; Acarbose and validamycin biosynthesis; Lipopolysaccharide biosynthesis; O-Antigen nucleotide sugar biosynthesis; Exopolysaccharide biosynthesis; Peptidoglycan biosynthesis; Teichoic acid biosynthesis; Glycerolipid metabolism; Inositol phosphate metabolism; Glycerophospholipid metabolism; Ether lipid metabolism; alpha-Linolenic acid metabolism; Sphingolipid metabolism; Pyruvate metabolism; Dioxin degradation; Xylene degradation; Toluene degradation; Chloroalkane and chloroalkene degradation; Naphthalene degradation; Aminobenzoate degradation; Glyoxylate and dicarboxylate metabolism; Nitrotoluene degradation; Propanoate metabolism; Styrene degradation; Butanoate metabolism; C5-Branched dibasic acid metabolism; One carbon pool by folate; Methane metabolism; Carbon fixation by Calvin cycle; Other carbon fixation pathways; Thiamine metabolism; Riboflavin metabolism; Vitamin B6 metabolism; Nicotinate and nicotinamide metabolism; Pantothenate and CoA biosynthesis; Biotin metabolism; Lipoic acid metabolism; Folate biosynthesis; Atrazine degradation; Porphyrin metabolism; Terpenoid backbone biosynthesis; Carotenoid biosynthesis; Pinene, camphor and geraniol degradation; Nitrogen metabolism; Sulfur metabolism; Caprolactam degradation; Biosynthesis of various plant secondary metabolites; Biosynthesis of unsaturated fatty acids; Biosynthesis of siderophore group nonribosomal peptides
